stachyose degradation in an organism or community that the file does not name
Subsystem of 370_genome (pavan-kumar-s/community_modelling), a genome-scale metabolic model of an organism or community that the file does not name. It holds 39 reactions and 6 genes.

- UDP-N-acetylglucosamine ⇌ UDP-N-acetyl-D-galactosamine in the cytosol. UDP-N-acetyl-D-glucosamine 4-epimerase (EC 5.1.3.2), encoded by NODE_2_383870_382866 or NODE_2_353759_352785.
- H2O + Galactosylglycerol → Glycerol + Galactose in the cytosol. Galactosylglycerol galactohydrolase (EC 3.2.1.22), encoded by NODE_3_517718_519553.
- ATP + Galactose → H+ + ADP + D-Galactose 1-phosphate in the cytosol. ATP:D-galactose 1-phosphotransferase (EC 2.7.1.6), encoded by NODE_1_52642_53769.
- UTP + D-Galactose 1-phosphate ⇌ PPi + UDP-galactose in the cytosol. UTP:alpha-D-galactose-1-phosphate uridylyltransferase (EC 2.7.7.64, 2.7.7.10), encoded by NODE_1_824905_823481.
- UDP-glucose ⇌ UDP-galactose in the cytosol. UDPglucose 4-epimerase (EC 5.1.3.2), encoded by NODE_2_383870_382866 or NODE_2_353759_352785.
- UDP-glucose + D-Galactose 1-phosphate ⇌ Glucose-1-phosphate + UDP-galactose in the cytosol. UDPglucose:alpha-D-galactose-1-phosphate uridylyltransferase (EC 2.7.7.12), encoded by NODE_2_385474_384002.
- UTP + Glucose-1-phosphate ⇌ PPi + UDP-glucose in the cytosol. UTP:alpha-D-glucose-1-phosphate uridylyltransferase (EC 2.7.7.64, 2.7.7.9), encoded by NODE_1_824905_823481.
- H2O + Galactinol → Galactose + L-Inositol in the cytosol. 3-O-alpha-D-Galactosyl-1D-myo-inositol galactohydrolase (EC 3.2.1.22), encoded by NODE_3_517718_519553.
- H2O + Epimelibiose → Galactose + D-Mannose in the cytosol. Epimelibiose galactohydrolase (EC 3.2.1.22), encoded by NODE_3_517718_519553.
- H2O + Melibiitol → Galactose + Sorbitol in the cytosol. Melibiitol galactohydrolase (EC 3.2.1.22), encoded by NODE_3_517718_519553.
- dTDPglucose ⇌ dTDP-galactose in the cytosol. dTDPglucose 4-epimerase (EC 5.1.3.2), encoded by NODE_2_383870_382866 or NODE_2_353759_352785.
- H2O + Stachyose → Galactose + Melitose in the cytosol. a-galactosidase (stachyose) (EC 3.2.1.22), encoded by NODE_3_517718_519553.
- H2O + Melitose → Sucrose + Galactose in the cytosol. Raffinose galactohydrolase (EC 3.2.1.22), encoded by NODE_3_517718_519553.
- H2O + Melitose → Sucrose + beta D-Galactose in the cytosol. Raffinose galactohydrolase (EC 3.2.1.22), encoded by NODE_3_517718_519553.
- ATP + beta D-Galactose → H+ + ADP + D-Galactose 1-phosphate in the cytosol. ATP:D-galactose 1-phosphotransferase (EC 2.7.1.6), encoded by NODE_1_52642_53769.
- H2O + Melitose → Sucrose + alpha-D-Galactose in the cytosol. Raffinose galactohydrolase (EC 3.2.1.22), encoded by NODE_3_517718_519553.
- ATP + alpha-D-Galactose → H+ + ADP + D-Galactose 1-phosphate in the cytosol. ATP:D-galactose 1-phosphotransferase (EC 2.7.1.6), encoded by NODE_1_52642_53769.
- H2O + Digalactosylceramide ⇌ Galactose + Cerebroside in the cytosol. alpha-galactosidase, putative / melibiase, putative / alpha-D-galactoside galactohydrolase, putative (EC 3.2.1.22), encoded by NODE_3_517718_519553.
- H2O + DGDG ⇌ Galactose + MGDG in the cytosol. alpha-galactosidase, putative / melibiase, putative / alpha-D-galactoside galactohydrolase, putative (EC 3.2.1.22), encoded by NODE_3_517718_519553.
- H2O + Manninotriose → Galactose + Melibiose in the cytosol. rxn03838 (EC 3.2.1.22), encoded by NODE_3_517718_519553.
- H2O + Melibiose → D-Glucose + Galactose in the cytosol. melibiose galactohydrolase (EC 3.2.1.22), encoded by NODE_3_517718_519553.
- H2O + Melibiose → beta-D-Glucose + alpha-D-Galactose in the cytosol. alpha-D-galactosidase (EC 3.2.1.22), encoded by NODE_3_517718_519553.
- H2O + Melibiose → ALPHA-D-GLUCOSE + alpha-D-Galactose in the cytosol. melibiose galactohydrolase (EC 3.2.1.22), encoded by NODE_3_517718_519553.
- H2O + Digalactosylceramide → Galactose + Cerebroside in the cytosol. Digalactosylceramide galactohydrolase (EC 3.2.1.22), encoded by NODE_3_517718_519553.
- H2O + DGDG → Galactose + MGDG in the cytosol. Digalactosyl-diacylglycerol galactohydrolase (EC 3.2.1.22), encoded by NODE_3_517718_519553.
- H2O + Galactosylglycerol → Glycerol + beta D-Galactose in the cytosol. Galactosylglycerol galactohydrolase (EC 3.2.1.22), encoded by NODE_3_517718_519553.
- H2O + Galactosylglycerol → Glycerol + alpha-D-Galactose in the cytosol. Galactosylglycerol galactohydrolase (EC 3.2.1.22), encoded by NODE_3_517718_519553.
- H2O + Galactinol → L-Inositol + beta D-Galactose in the cytosol. 1-alpha-D-Galactosyl-myo-inositol galactohydrolase (EC 3.2.1.22), encoded by NODE_3_517718_519553.
- H2O + Galactinol → L-Inositol + alpha-D-Galactose in the cytosol. 1-alpha-D-Galactosyl-myo-inositol galactohydrolase (EC 3.2.1.22), encoded by NODE_3_517718_519553.
- H2O + Epimelibiose → alpha-D-Galactose + ALPHA-D-MANNOSE in the cytosol. Epimelibiose galactohydrolase (EC 3.2.1.22), encoded by NODE_3_517718_519553.
- H2O + Melibiitol → Sorbitol + beta D-Galactose in the cytosol. Melibiitol galactohydrolase (EC 3.2.1.22), encoded by NODE_3_517718_519553.
- H2O + Melibiitol → Sorbitol + alpha-D-Galactose in the cytosol. Melibiitol galactohydrolase (EC 3.2.1.22), encoded by NODE_3_517718_519553.
- H2O + Stachyose → Melitose + beta D-Galactose in the cytosol. R03634 (EC 3.2.1.22), encoded by NODE_3_517718_519553.
- H2O + Stachyose → Melitose + alpha-D-Galactose in the cytosol. R03634 (EC 3.2.1.22), encoded by NODE_3_517718_519553.
- H2O + Digalactosylceramide → beta D-Galactose + Cerebroside in the cytosol. Digalactosylceramide galactohydrolase (EC 3.2.1.22), encoded by NODE_3_517718_519553.
- H2O + Digalactosylceramide → Cerebroside + alpha-D-Galactose in the cytosol. Digalactosylceramide galactohydrolase (EC 3.2.1.22), encoded by NODE_3_517718_519553.
- H2O + 2,3-Di-O-acyl-1-O-(6-O-alpha-D-galactosyl-beta-D-galactosyl)-D- glycerol → beta D-Galactose + MGDG in the cytosol. Digalactosyl-diacylglycerol galactohydrolase (EC 3.2.1.22), encoded by NODE_3_517718_519553.
- H2O + 2,3-Di-O-acyl-1-O-(6-O-alpha-D-galactosyl-beta-D-galactosyl)-D- glycerol → MGDG + alpha-D-Galactose in the cytosol. Digalactosyl-diacylglycerol galactohydrolase (EC 3.2.1.22), encoded by NODE_3_517718_519553.
- H2O + Manninotriose → Melibiose + alpha-D-Galactose in the cytosol. R05549 (EC 3.2.1.22), encoded by NODE_3_517718_519553.

Genes: NODE_1_824905_823481, NODE_2_383870_382866, NODE_2_353759_352785, NODE_2_385474_384002, NODE_1_52642_53769, NODE_3_517718_519553